One subsystem of blankName (saracardoso/Metabolic_Models), a genome-scale metabolic model of Homo sapiens: 50 reactions and 9 genes.

1. MAR03053
   12,15,18,21-tetracosatetraenoyl-CoA + 11 CoA + 11 H2O + 11 NAD+ + 7 O2 -> 12 acetyl-CoA + 11 H+ + 7 H2O2 + 11 NADH  (peroxisome)

2. MAR03054
   (9Z,12Z,15Z,18Z,21Z)-tetracosapentaenoyl-CoA + 11 CoA + 11 H2O + 11 NAD+ + 6 O2 -> 12 acetyl-CoA + 11 H+ + 6 H2O2 + 11 NADH  (peroxisome) Closed in the default model.

3. MAR03055
   (9Z,12Z,15Z,18Z)-tetracosatetraenoyl-CoA + 11 CoA + 11 H2O + 11 NAD+ + 11 O2 -> 12 acetyl-CoA + 3 H+ + 11 H2O2 + 11 NADH  (peroxisome) Closed in the default model.

4. MAR03057, EC 1.3.3.6
   hexacosanoyl-CoA + O2 -> (2E)-hexacosenoyl-CoA + H2O2  (peroxisome)
   Genes: ACOX3 or ACOX1
   Evidence: PMID 7876265, 17458872

5. MAR03058, EC 4.2.1.17
   (2E)-hexacosenoyl-CoA + H2O -> 3-hydroxyhexacosanoyl-CoA  (peroxisome)
   Genes: HADHA and EHHADH and ECI1 and ECI2
   Evidence: PMID 16385454, 8902629, 9089413

6. MAR03059, EC 1.1.1.35, 1.1.1.211
   3-hydroxyhexacosanoyl-CoA + NAD+ -> 3-oxohexacosanoyl-CoA + H+ + NADH  (peroxisome)
   Genes: ACAA1 and EHHADH and HSD17B4
   Evidence: PMID 16385454, 8902629, 9089413

7. MAR03060, EC 2.3.1.16
   3-oxohexacosanoyl-CoA + CoA -> acetyl-CoA + tetracosanoyl-CoA  (peroxisome)
   Genes: ACAA1 and MYO5B
   Evidence: PMID 1679347

8. MAR03062, EC 1.3.3.6
   O2 + tetracosanoyl-CoA -> (2E)-tetracosenoyl-CoA + H2O2  (peroxisome)
   Genes: ACOX3 or ACOX1

9. MAR03063, EC 4.2.1.17
   (2E)-tetracosenoyl-CoA + H2O -> 3-hydroxytetracosanoyl-CoA  (peroxisome)
   Genes: HADHA and EHHADH and ECI1 and ECI2

10. MAR03064, EC 1.1.1.35, 1.1.1.211
   3-hydroxytetracosanoyl-CoA + NAD+ -> 3-oxotetracosanoyl-CoA + H+ + NADH  (peroxisome)
   Genes: ACAA1 and EHHADH and HSD17B4

11. MAR03065, EC 2.3.1.16
   3-oxotetracosanoyl-CoA + CoA -> acetyl-CoA + docosanoyl-CoA  (peroxisome)
   Genes: ACAA1 and MYO5B

12. MAR03066, EC 1.3.3.6
   docosanoyl-CoA + O2 -> (2E)-docosenoyl-CoA + H2O2  (peroxisome)
   Genes: ACOX3 or ACOX1

13. MAR03067, EC 4.2.1.17
   (2E)-docosenoyl-CoA + H2O -> 3-hydroxydocosanoyl-CoA  (peroxisome)
   Genes: HADHA and EHHADH and ECI1 and ECI2

14. MAR03068, EC 1.1.1.35, 1.1.1.211
   3-hydroxydocosanoyl-CoA + NAD+ -> 3-oxodocosanoyl-CoA + H+ + NADH  (peroxisome)
   Genes: ACAA1 and EHHADH and HSD17B4

15. MAR03069, EC 2.3.1.16
   3-oxodocosanoyl-CoA + CoA -> acetyl-CoA + eicosanoyl-CoA  (peroxisome)
   Genes: ACAA1 and MYO5B

16. MAR03070, EC 1.3.3.6
   eicosanoyl-CoA + O2 -> (2E)-eicosenoyl-CoA + H2O2  (peroxisome)
   Genes: ACOX3 or ACOX1

17. MAR03071, EC 4.2.1.17
   (2E)-eicosenoyl-CoA + H2O -> 3-hydroxyeicosanoyl-CoA  (peroxisome)
   Genes: HADHA and EHHADH and ECI1 and ECI2

18. MAR03072, EC 1.1.1.35, 1.1.1.211
   3-hydroxyeicosanoyl-CoA + NAD+ -> 3-oxoeicosanoyl-CoA + H+ + NADH  (peroxisome)
   Genes: ACAA1 and EHHADH and HSD17B4

19. MAR03073, EC 2.3.1.16
   3-oxoeicosanoyl-CoA + CoA -> acetyl-CoA + stearoyl-CoA  (peroxisome)
   Genes: ACAA1 and MYO5B

20. MAR03074, EC 1.3.3.6
   O2 + stearoyl-CoA -> (2E)-octadecenoyl-CoA + H2O2  (peroxisome)
   Genes: ACOX3 or ACOX1

21. MAR03075, EC 4.2.1.17
   (2E)-octadecenoyl-CoA + H2O -> 3-hydroxyoctadecanoyl-CoA  (peroxisome)
   Genes: HADHA and EHHADH and ECI1 and ECI2

22. MAR03076, EC 1.1.1.35, 1.1.1.211
   3-hydroxyoctadecanoyl-CoA + NAD+ -> 3-oxooctadecanoyl-CoA + H+ + NADH  (peroxisome)
   Genes: ACAA1 and EHHADH and HSD17B4

23. MAR03077, EC 2.3.1.16
   3-oxooctadecanoyl-CoA + CoA -> acetyl-CoA + palmitoyl-CoA  (peroxisome)
   Genes: ACAA1 and MYO5B

24. MAR03078, EC 1.3.3.6
   O2 + palmitoyl-CoA -> (2E)-hexadecenoyl-CoA + H2O2  (peroxisome)
   Genes: ACOX3 or ACOX1
   Evidence: PMID 17603022, 6240978, 7876265

25. MAR03079, EC 4.2.1.17
   (2E)-hexadecenoyl-CoA + H2O -> (S)-3-hydroxyhexadecanoyl-CoA  (peroxisome)
   Genes: HADHA and EHHADH and ECI1 and ECI2
   Evidence: PMID 8012501, 8188243

26. MAR03080, EC 1.1.1.35, 1.1.1.211
   (S)-3-hydroxyhexadecanoyl-CoA + NAD+ -> 3-oxopalmitoyl-CoA + H+ + NADH  (peroxisome)
   Genes: ACAA1 and EHHADH and HSD17B4
   Evidence: PMID 10231530, 10329704, 1550553, 1651711, 7150615, 8188243, 8687463, 9553139

27. MAR03081, EC 2.3.1.16
   3-oxopalmitoyl-CoA + CoA -> acetyl-CoA + myristoyl-CoA  (peroxisome)
   Genes: ACAA1 and MYO5B
   Evidence: PMID 10706581, 1121274, 1679347, 3194209, 6378901, 8241273

28. MAR03082, EC 1.3.3.6
   myristoyl-CoA + O2 -> (2E)-tetradecenoyl-CoA + H2O2  (peroxisome)
   Genes: ACOX3 or ACOX1
   Evidence: PMID 17603022, 6240978, 7876265

29. MAR03083, EC 4.2.1.17
   (2E)-tetradecenoyl-CoA + H2O -> (S)-3-hydroxytetradecanoyl-CoA  (peroxisome)
   Genes: HADHA and EHHADH and ECI1 and ECI2
   Evidence: PMID 8012501, 8188243

30. MAR03084, EC 1.1.1.35, 1.1.1.211
   (S)-3-hydroxytetradecanoyl-CoA + NAD+ -> 3-oxotetradecanoyl-CoA + H+ + NADH  (peroxisome)
   Genes: ACAA1 and EHHADH and HSD17B4
   Evidence: PMID 10231530, 10329704, 1550553, 1651711, 7150615, 8188243, 8687463, 9553139

31. MAR03085, EC 2.3.1.16
   3-oxotetradecanoyl-CoA + CoA -> acetyl-CoA + lauroyl-CoA  (peroxisome)
   Genes: ACAA1 and MYO5B
   Evidence: PMID 1121274, 1679347, 3194209, 6378901, 8241273

32. MAR03086, EC 1.3.3.6
   lauroyl-CoA + O2 -> (2E)-dodecenoyl-CoA + H2O2  (peroxisome)
   Genes: ACOX3 or ACOX1
   Evidence: PMID 17603022, 6240978, 7876265

33. MAR03087, EC 4.2.1.17
   (2E)-dodecenoyl-CoA + H2O -> (S)-3-hydroxydodecanoyl-CoA  (peroxisome)
   Genes: HADHA and EHHADH and ECI1 and ECI2
   Evidence: PMID 8012501, 8188243

34. MAR03088, EC 1.1.1.35, 1.1.1.211
   (S)-3-hydroxydodecanoyl-CoA + NAD+ -> 3-oxododecanoyl-CoA + H+ + NADH  (peroxisome)
   Genes: ACAA1 and EHHADH and HSD17B4
   Evidence: PMID 10231530, 10329704, 1550553, 1651711, 7150615, 8188243, 8687463, 9553139

35. MAR03089, EC 2.3.1.16
   3-oxododecanoyl-CoA + CoA -> acetyl-CoA + decanoyl-CoA  (peroxisome)
   Genes: ACAA1 and MYO5B
   Evidence: PMID 1121274, 1679347, 3194209, 6378901, 8241273

36. MAR03090, EC 1.3.3.6
   decanoyl-CoA + O2 -> (2E)-decenoyl-CoA + H2O2  (peroxisome)
   Genes: ACOX3 or ACOX1
   Evidence: PMID 17603022, 6240978, 7876265

37. MAR03091, EC 4.2.1.17
   (2E)-decenoyl-CoA + H2O -> (S)-hydroxydecanoyl-CoA  (peroxisome)
   Genes: HADHA and EHHADH and ECI1 and ECI2
   Evidence: PMID 8012501, 8188243

38. MAR03092, EC 1.1.1.35, 1.1.1.211
   (S)-hydroxydecanoyl-CoA + NAD+ -> 3-oxodecanoyl-CoA + H+ + NADH  (peroxisome)
   Genes: ACAA1 and EHHADH and HSD17B4
   Evidence: PMID 10231530, 10329704, 1550553, 1651711, 7150615, 8188243, 8687463, 9553139

39. MAR03093, EC 2.3.1.16
   3-oxodecanoyl-CoA + CoA -> acetyl-CoA + octanoyl-CoA  (peroxisome)
   Genes: ACAA1 and MYO5B
   Evidence: PMID 1121274, 1679347, 3194209, 6378901, 8241273

40. MAR03094, EC 1.3.3.6
   O2 + octanoyl-CoA -> (2E)-octenoyl-CoA + H2O2  (peroxisome)
   Genes: ACOX3 or ACOX1
   Evidence: PMID 13295225, 3597357

41. MAR03095, EC 4.2.1.17
   (2E)-octenoyl-CoA + H2O -> (S)-hydroxyoctanoyl-CoA  (peroxisome)
   Genes: HADHA and EHHADH and ECI1 and ECI2
   Evidence: PMID 8012501, 8188243, 13295248

42. MAR03096, EC 1.1.1.35, 1.1.1.211
   (S)-hydroxyoctanoyl-CoA + NAD+ -> 3-oxooctanoyl-CoA + H+ + NADH  (peroxisome)
   Genes: ACAA1 and EHHADH and HSD17B4
   Evidence: PMID 10231530, 10329704, 1550553, 1651711, 7150615, 8188243, 8687463, 9553139, 8687463

43. MAR03097, EC 2.3.1.16
   3-oxooctanoyl-CoA + CoA -> acetyl-CoA + hexanoyl-CoA  (peroxisome)
   Genes: ACAA1 and MYO5B
   Evidence: PMID 1121274, 1679347, 3194209, 6378901, 8241273, 1550553

44. MAR03098, EC 1.3.3.6
   hexanoyl-CoA + O2 -> (2E)-hexenoyl-CoA + H2O2  (peroxisome)
   Genes: ACOX3 or ACOX1
   Evidence: PMID 13295225, 3597357

45. MAR03099, EC 4.2.1.17
   (2E)-hexenoyl-CoA + H2O -> (S)-hydroxyhexanoyl-CoA  (peroxisome)
   Genes: HADHA and EHHADH and ECI1 and ECI2
   Evidence: PMID 8012501, 8188243

46. MAR03100, EC 1.1.1.35, 1.1.1.211
   (S)-hydroxyhexanoyl-CoA + NAD+ -> 3-oxohexanoyl-CoA + H+ + NADH  (peroxisome)
   Genes: ACAA1 and EHHADH and HSD17B4
   Evidence: PMID 10231530, 10329704, 1550553, 1651711, 7150615, 8188243, 8687463, 9553139, 8687463

47. MAR03101, EC 2.3.1.16
   3-oxohexanoyl-CoA + CoA -> acetyl-CoA + butyryl-CoA  (peroxisome)
   Genes: ACAA1 and MYO5B
   Evidence: PMID 10806397, 1121274, 1679347, 1735445, 1979337, 2048733, 3194209, 6378901, 8241273, 1550553

48. MAR03102, EC 1.3.3.6
   butyryl-CoA + O2 -> crotonyl-CoA + H2O2  (peroxisome)
   Genes: ACOX3 or ACOX1
   Evidence: PMID 13295225, 3597357

49. MAR03103, EC 4.2.1.17
   crotonyl-CoA + H2O -> (S)-3-hydroxybutyryl-CoA  (peroxisome)
   Genes: HADHA and EHHADH and ECI1 and ECI2
   Evidence: PMID 1735445, 8012501, 8188243, 13295248

50. MAR03104, EC 1.1.1.35, 1.1.1.211
   (S)-3-hydroxybutyryl-CoA + NAD+ -> acetoacetyl-CoA + H+ + NADH  (peroxisome)
   Genes: ACAA1 and EHHADH and HSD17B4
   Evidence: PMID 10231530, 10329704, 1651711, 1735445, 6773478, 7150615, 8188243, 8687463, 9553139, 8687463, 10231530

Subsystem: Beta oxidation of even-chain fatty acids (peroxisomal)